Glycine, serine and threonine metabolism - Aeromonas hydrophila J-1
KEGG pathway ahj00260
Organism: Aeromonas hydrophila J-1 (Prokaryotes > Bacteria > other Gammaproteobacteria > Aeromonas)
Genes are placed on KEGG's reference pathway by orthology. The organism may not use every step.
Class: Metabolism > Amino acid metabolism

Threonine biosynthesis, aspartate => homoserine => threonine (module M00018, complete in this genome):
1. L-Aspartate => 4-Phospho-L-aspartate. ATP + L-Aspartate <=> ADP + 4-Phospho-L-aspartate (R00480, EC 2.7.2.4). Catalysed by aspartate kinase: V469_02905, V469_08945; bifunctional aspartokinase / homoserine dehydrogenase 1: thrA (V469_06420); bifunctional aspartokinase / homoserine dehydrogenase 2: V469_20150.
2. 4-Phospho-L-aspartate => L-Aspartate 4-semialdehyde. L-Aspartate 4-semialdehyde + Orthophosphate + NADP+ <=> 4-Phospho-L-aspartate + NADPH + H+ (R02291, EC 1.2.1.11). Catalysed by aspartate-semialdehyde dehydrogenase: V469_08380, V469_12595.
3. L-Aspartate 4-semialdehyde <=> L-Homoserine. L-Homoserine + NAD+ <=> L-Aspartate 4-semialdehyde + NADH + H+ (R01773, EC 1.1.1.3). Catalysed by bifunctional aspartokinase / homoserine dehydrogenase 1: thrA; bifunctional aspartokinase / homoserine dehydrogenase 2: V469_20150. Alternatively: L-Homoserine + NADP+ <=> L-Aspartate 4-semialdehyde + NADPH + H+ (R01775, EC 1.1.1.3). Catalysed by bifunctional aspartokinase / homoserine dehydrogenase 1: thrA; bifunctional aspartokinase / homoserine dehydrogenase 2: V469_20150.
4. L-Homoserine => O-Phospho-L-homoserine. ATP + L-Homoserine <=> ADP + O-Phospho-L-homoserine (R01771, EC 2.7.1.39). Catalysed by homoserine kinase: V469_06425.
5. O-Phospho-L-homoserine => L-Threonine. O-Phospho-L-homoserine + H2O <=> L-Threonine + Orthophosphate (R01466, EC 4.2.3.1). Catalysed by threonine synthase: V469_06430, V469_19220.

Serine biosynthesis, glycerate-3P => serine (module M00020, complete in this genome):
1. 3-Phospho-D-glycerate <=> 3-Phosphonooxypyruvate. 3-Phospho-D-glycerate + NAD+ <=> 3-Phosphonooxypyruvate + NADH + H+ (R01513, EC 1.1.1.95). Catalysed by D-3-phosphoglycerate dehydrogenase / 2-oxoglutarate reductase: V469_04675, V469_08120.
2. 3-Phosphonooxypyruvate <=> O-Phospho-L-serine. O-Phospho-L-serine + 2-Oxoglutarate <=> 3-Phosphonooxypyruvate + L-Glutamate (R04173, EC 2.6.1.52). Catalysed by phosphoserine aminotransferase: V469_09590.
3. O-Phospho-L-serine => L-Serine. O-Phospho-L-serine + H2O <=> L-Serine + Orthophosphate (R00582, EC 3.1.3.3). Catalysed by phosphoserine phosphatase: V469_03105.

Glycine cleavage system (module M00621, complete in this genome):
1. Glycine + Lipoylprotein <=> [Protein]-S8-aminomethyldihydrolipoyllysine + CO2 (R03425, EC 1.4.4.2). Catalysed by glycine cleavage system P protein (glycine dehydrogenase): V469_13705.
2. [Protein]-S8-aminomethyldihydrolipoyllysine + Tetrahydrofolate <=> Dihydrolipoylprotein + 5,10-Methylenetetrahydrofolate + Ammonia (R04125, EC 2.1.2.10). Catalysed by glycine cleavage system T protein (aminomethyltransferase): gcvT (V469_13715).
3. Dihydrolipoylprotein => Lipoylprotein. Dihydrolipoylprotein + NAD+ <=> Lipoylprotein + NADH + H+ (R03815, EC 1.8.1.4). Catalysed by dihydrolipoyl dehydrogenase: V469_02150.
4. From the substrate of step 2: Glycine + Tetrahydrofolate => Ammonia + 5,10-Methylenetetrahydrofolate. Glycine + Tetrahydrofolate + NAD+ <=> 5,10-Methylenetetrahydrofolate + Ammonia + CO2 + NADH + H+ (R01221, EC 1.4.1.27). Catalysed by glycine cleavage system P protein (glycine dehydrogenase): V469_13705; dihydrolipoyl dehydrogenase: V469_02150; glycine cleavage system T protein (aminomethyltransferase): gcvT; glycine cleavage system H protein: V469_13710.

Further reactions:
Glycine <=> L-Serine. 5,10-Methylenetetrahydrofolate + Glycine + H2O <=> Tetrahydrofolate + L-Serine (R00945, EC 2.1.2.1). Catalysed by glycine hydroxymethyltransferase: V469_04775.
L-Serine => Pyruvate. L-Serine <=> Pyruvate + Ammonia (R00220, EC 4.3.1.17, 4.3.1.19). Catalysed by L-serine dehydratase: V469_10315, V469_10320; threonine dehydratase: V469_00620.
Glycine <=> L-2-Amino-3-oxobutanoic acid. Acetyl-CoA + Glycine <=> CoA + L-2-Amino-3-oxobutanoic acid (R00371, EC 2.3.1.29). Catalysed by glycine C-acetyltransferase: V469_00450.
Glycine <=> L-Allothreonine. L-Allothreonine <=> Glycine + Acetaldehyde (R06171, EC 4.1.2.49). Catalysed by L-allo-threonine aldolase: V469_13360.
L-Allothreonine => L-2-Amino-3-oxobutanoic acid. L-Allothreonine + NADP+ <=> L-2-Amino-3-oxobutanoic acid + NADPH + H+ (R10851, EC 1.1.1.381). Catalysed by 3-hydroxy acid dehydrogenase / malonic semialdehyde reductase: V469_20600.
L-Threonine => 2-Oxobutanoate. L-Threonine <=> 2-Oxobutanoate + Ammonia (R00996, EC 4.3.1.19). Catalysed by threonine dehydratase: V469_00620.
L-Threonine => L-2-Amino-3-oxobutanoic acid. L-Threonine + NAD+ <=> L-2-Amino-3-oxobutanoic acid + NADH + H+ (R01465, EC 1.1.1.103). Catalysed by threonine 3-dehydrogenase: tdh (V469_00445).
L-Serine <=> D-Serine (R00589, EC 5.1.1.10). Catalysed by amino-acid racemase: V469_03540; amino-acid racemase: V469_08760.
D-Serine <=> Pyruvate. D-Serine <=> Pyruvate + Ammonia (R00221, EC 4.3.1.18). Catalysed by D-serine dehydratase: V469_15495.
L-Serine => Phosphatidylserine. CDP-diacylglycerol + L-Serine <=> CMP + Phosphatidylserine (R01800, EC 2.7.8.8). Catalysed by CDP-diacylglycerol---serine O-phosphatidyltransferase: pssA (V469_21805).
L-Serine => L-Tryptophan. L-Serine + Indoleglycerol phosphate <=> L-Tryptophan + D-Glyceraldehyde 3-phosphate + H2O (R02722, EC 4.2.1.20). Catalysed by tryptophan synthase beta chain: V469_06910.
D-Glycerate <=> Hydroxypyruvate. D-Glycerate + NAD+ <=> Hydroxypyruvate + NADH + H+ (R01388, EC 1.1.1.29). Catalysed by glycerate dehydrogenase: V469_05305.
D-Glycerate => 2-Phospho-D-glycerate. D-Glycerate + ATP <=> 2-Phospho-D-glycerate + ADP (R08572, EC 2.7.1.165). Catalysed by glycerate 2-kinase: V469_19870.
2-Phospho-D-glycerate <=> 3-Phospho-D-glycerate (R01518, EC 5.4.2.12). Catalysed by 2,3-bisphosphoglycerate-independent phosphoglycerate mutase: V469_21765.

Modules complete in this genome:
Serine biosynthesis, glycerate-3P => serine (M00020)
Threonine biosynthesis, aspartate => homoserine => threonine (M00018)
Glycine cleavage system (M00621)
